Path2Models BMID000000142645: D-Alanine metabolism
Organism: Xanthomonas campestris pv. raphani 756C
2 reactions and 3 genes.
The model assigns no subsystems; reactions are grouped by the KEGG pathway of their KEGG reaction, so a group may be only a fragment of its pathway. Arrows are two-way because the pipeline did not curate directions.

- H(+) + D-alanyl-D-alanine + ADP + phosphate <=> 2 D-alanine zwitterion + ATP in the intracellular. D-alanine:D-alanine ligase (ADP-forming) (EC 6.3.2.4), encoded by XCR_0893 or XCR_4301. KEGG R01150.
- D-alanine zwitterion <=> L-alanine zwitterion in the intracellular. alanine racemase (EC 5.1.1.1), encoded by XCR_0667. KEGG R00401.

Genes: XCR_0893, XCR_4301, XCR_0667